One subsystem of output_orthofinder_from_HS (PaulineGHG/aucomana), a genome-scale metabolic model of an organism or community that the file does not name: 9 reactions and 18 genes.

1. phosphopyruvate hydratase
   2-phospho-D-glycerate <-> H2O + phosphoenolpyruvate  (cytosol)
   Genes: LF82_0562

2. fructose-bisphosphate aldolase, class II family
   β-D-fructose 1,6-bisphosphate <-> glycerone phosphate + D-glyceraldehyde 3-phosphate  (cytosol)
   Genes: (LF82_0623) or (LF82_0624) or (LF82_2895)

3. triosephosphate isomerase
   D-glyceraldehyde 3-phosphate <-> glycerone phosphate  (cytosol)
   Genes: LF82_2292

4. glyceraldehyde-3-phosphate dehydrogenase (phosphorylating)
   D-glyceraldehyde 3-phosphate + phosphate + NAD+ <-> 3-phospho-D-glyceroyl phosphate + NADH + H+  (cytosol)
   Genes: (LF82_0802) or (LF82_0801)

5. phosphoglycerate kinase
   3-phospho-D-glycerate + ATP <-> 3-phospho-D-glyceroyl phosphate + ADP  (cytosol)
   Genes: LF82_1630

6. fructose-1,6-bisphosphatase
   β-D-fructose 1,6-bisphosphate + H2O -> phosphate + β-D-fructofuranose 6-phosphate  (cytosol)
   Genes: (LF82_602 and LF82_2618) or (LF82_0625) or (LF82_0874)

7. glucose-6-phosphate isomerase
   D-glucopyranose 6-phosphate <-> β-D-fructofuranose 6-phosphate  (cytosol)
   Genes: LF82_1629

8. malate dehydrogenase (oxaloacetate-decarboxylating)
   (S)-malate + NAD+ <-> oxaloacetate + NADH + H+  (cytosol)
   Genes: (LF82_1284) or (LF82_2638) or (LF82_1254)

9. 2,3-bisphosphoglycerate-dependent phosphoglycerate mutase
   2-phospho-D-glycerate <-> 3-phospho-D-glycerate  (cytosol)
   Genes: (LF82_0917) or (LF82_0916)

Subsystem: gluconeogenesis III